One subsystem of AGORA2 Escherichia coli O157 H7 str FRIK2000, a genome-scale metabolic model of Escherichia coli O157 H7 str FRIK2000, version 2.01: 3 reactions and 1 gene.

1. Myo-Inositol 1-Phosphatase, EC 3.1.3.25
   H2O + 1D-myo-inositol 1-phosphate(2-) -> myo-inositol + phosphate  (cytosol)
   Genes: MBRIFRIK2000_RS0100290

2. Myo-Inositol 3-Phosphatase, EC 3.1.3.25
   H2O + 1D-myo-inositol 3-phosphate(2-) -> myo-inositol + phosphate  (cytosol)
   Genes: MBRIFRIK2000_RS0100290

3. Myo-Inositol 4-Phosphatase, EC 3.1.3.25
   H2O + 1D-myo-inositol 4-phosphate(2-) -> myo-inositol + phosphate  (cytosol)
   Genes: MBRIFRIK2000_RS0100290

Subsystem: Inositol phosphate metabolism